One subsystem of Btheta_base (Unsaif/metabolic_modelling_advancements), a genome-scale metabolic model of an organism or community that the file does not name: 4 reactions and 2 genes.
The model file names no subsystems; reactions are grouped by the subsystem or pathway that their identifiers have in BiGG, VMH, KEGG or MetaCyc, so a group may be only a fragment of its pathway.

1. Hydroxymethylpyrimidine kinase (CTP)
   4-Amino-5-hydroxymethyl-2-methylpyrimidine + CTP => 4-Amino-2-methyl-5-phosphomethylpyrimidine + CDP + H+  (cytosol)
   Genes: NP_809703.1

2. Hydroxymethylpyrimidine kinase (UTP)
   4-Amino-5-hydroxymethyl-2-methylpyrimidine + UTP => 4-Amino-2-methyl-5-phosphomethylpyrimidine + H+ + UDP  (cytosol)
   Genes: NP_809703.1

3. Hydroxymethylpyrimidine kinase (GTP)
   4-Amino-5-hydroxymethyl-2-methylpyrimidine + GTP => 4-Amino-2-methyl-5-phosphomethylpyrimidine + GDP + H+  (cytosol)
   Genes: NP_809703.1

4. Phosphopantothenate-cysteine ligase, EC 6.3.2.5
   D-4'-Phosphopantothenate + CTP + L-Cysteine => N-((R)-4-Phosphopantothenoyl)-L-cysteine + CDP + H+ + Phosphate  (cytosol)
   Genes: NP_810275.1

Genes: NP_809703.1, NP_810275.1

Subsystem: Vitamins and Cofactor Biosynthesis